Galactose metabolism - Enterobacter sp. YSU
KEGG pathway enty00052
Organism: Enterobacter sp. YSU (Prokaryotes > Bacteria > Enterobacteria > Enterobacter)
Projected from a reference pathway through KEGG orthologs, so not all of it need apply to this organism.
Only part of this genome's gene assignments is listed here.
Class: Metabolism > Carbohydrate metabolism

Galactose degradation, Leloir pathway, galactose => alpha-D-glucose-1P (module M00632, complete in this genome):
1) D-Galactose <=> alpha-D-Galactose (R10619, EC 5.1.3.3). Catalysed by aldose 1-epimerase: galM (H2Z33_01085).
2) alpha-D-Galactose => alpha-D-Galactose 1-phosphate. ATP + alpha-D-Galactose <=> ADP + alpha-D-Galactose 1-phosphate (R01092, EC 2.7.1.6). Catalysed by galactokinase: galK (H2Z33_01080).
3) alpha-D-Galactose 1-phosphate + UDP-glucose <=> UDP-alpha-D-galactose + D-Glucose 1-phosphate. UDP-glucose + alpha-D-Galactose 1-phosphate <=> D-Glucose 1-phosphate + UDP-alpha-D-galactose (R00955, EC 2.7.7.12). Catalysed by UDPglucose--hexose-1-phosphate uridylyltransferase: galT (H2Z33_01075).
4) UDP-alpha-D-galactose <=> UDP-glucose. UDP-glucose <=> UDP-alpha-D-galactose (R00291, EC 5.1.3.2). Catalysed by UDP-glucose 4-epimerase: galE (H2Z33_01070).

Further reactions:
D-Galactonate => 2-Dehydro-3-deoxy-D-galactonate. D-Galactonate <=> 2-Dehydro-3-deoxy-D-galactonate + H2O (R03033, EC 4.2.1.6). Catalysed by galactonate dehydratase: dgoD (H2Z33_07750).
D-Tagatose 6-phosphate <=> D-Tagatose 1,6-bisphosphate. D-Tagatose 6-phosphate + ATP <=> D-Tagatose 1,6-bisphosphate + ADP (R03236, EC 2.7.1.11). Catalysed by 6-phosphofructokinase 1: pfkA (H2Z33_08370); 6-phosphofructokinase 2: pfkB (H2Z33_21675).
D-Tagatose 1,6-bisphosphate <=> Glycerone phosphate + D-Glyceraldehyde 3-phosphate (R01069, EC 4.1.2.40). Catalysed by tagatose 1,6-diphosphate aldolase GatY/KbaY: kbaY (H2Z33_11200); D-tagatose-1,6-bisphosphate aldolase subunit GatZ/KbaZ: kbaZ (H2Z33_11235).
D-Tagatose 6-phosphate <=> D-Tagatose 1,6-bisphosphate. CTP + D-Tagatose 6-phosphate <=> CDP + D-Tagatose 1,6-bisphosphate (R03237, EC 2.7.1.11). Catalysed by 6-phosphofructokinase 1: pfkA; 6-phosphofructokinase 2: pfkB.
D-Tagatose 6-phosphate <=> D-Tagatose 1,6-bisphosphate. UTP + D-Tagatose 6-phosphate <=> UDP + D-Tagatose 1,6-bisphosphate (R03238, EC 2.7.1.11). Catalysed by 6-phosphofructokinase 1: pfkA; 6-phosphofructokinase 2: pfkB.
D-Tagatose 6-phosphate <=> D-Tagatose 1,6-bisphosphate. ITP + D-Tagatose 6-phosphate <=> IDP + D-Tagatose 1,6-bisphosphate (R03239, EC 2.7.1.11). Catalysed by 6-phosphofructokinase 1: pfkA; 6-phosphofructokinase 2: pfkB.
D-Galactose <=> D-Tagatose (R13545, EC 5.3.1.4). Catalysed by L-arabinose isomerase: araA (H2Z33_04445).
Lactose => alpha-D-Glucose + D-Galactose. Lactose + H2O <=> alpha-D-Glucose + D-Galactose (R01678, EC 3.2.1.23). Catalysed by beta-galactosidase: H2Z33_02490.
alpha-D-Glucose <=> alpha-D-Glucose 6-phosphate. ATP + alpha-D-Glucose <=> ADP + alpha-D-Glucose 6-phosphate (R01786, EC 2.7.1.2). Catalysed by glucokinase: glk (H2Z33_15450).
Galactan => D-Galactose. Galactan + H2O <=> D-Galactose + Galactan (R01105, EC 3.2.1.23). Catalysed by beta-galactosidase: H2Z33_02490.
D-Glucose 1-phosphate <=> UDP-glucose. UTP + D-Glucose 1-phosphate <=> Diphosphate + UDP-glucose (R00289, EC 2.7.7.9). Catalysed by UTP--glucose-1-phosphate uridylyltransferase: galF (H2Z33_16770), galU (H2Z33_18510).
D-Glucose 1-phosphate <=> alpha-D-Glucose 6-phosphate (R00959, EC 5.4.2.2). Catalysed by phosphoglucomutase: pgm (H2Z33_01345).
N-Acetyl-D-galactosamine => N-Acetyl-D-galactosamine 6-phosphate. N-Acetyl-D-galactosamine + Protein N(pi)-phospho-L-histidine <=> N-Acetyl-D-galactosamine 6-phosphate + Protein histidine (R08366, EC 2.7.1.-). Catalysed by N-acetylgalactosamine PTS system EIIB component: agaV (H2Z33_11230).
N-Acetyl-D-galactosamine 6-phosphate => D-Galactosamine 6-phosphate. N-Acetyl-D-galactosamine 6-phosphate + H2O <=> D-Galactosamine 6-phosphate + Acetate (R05168, EC 3.5.1.-). Catalysed by N-acetylgalactosamine-6-phosphate deacetylase: nagA (H2Z33_11210).

Modules complete in this genome:
Galactonate degradation, De Ley-Doudoroff pathway, galactonate => glycerate-3P (M00552)
Galactose degradation, Leloir pathway, galactose => alpha-D-glucose-1P (M00632)
UDP-Gal biosynthesis, Gal => UDP-Gal (M00554)
